# Lipopolysaccharide Biosynthesis III 1551308193 Xuan (SMP0691240)

Organism: Bacillus subtilis
Category: Metabolite Pathway / Metabolic
Propagated by homology from SMP0121085

## Summary
E. coli lipid A is synthesized on the cytoplasmic surface of the inner membrane. The pathway can start from the fructose 6-phosphate that is either produced in the glycolysis and pyruvate dehydrogenase or be obtained from the interaction with D-fructose interacting with a mannose PTS permease. Fructose 6-phosphate interacts with L-glutamine through a D-fructose-6-phosphate aminotransferase resulting into a L-glutamic acid and a glucosamine 6-phosphate. The latter compound is isomerized through a phosphoglucosamine mutase resulting a glucosamine 1-phosphate. This compound is acetylated, interacting with acetyl-CoA through a bifunctional protein glmU resulting in a Coenzyme A, hydrogen ion and N-acetyl-glucosamine 1-phosphate. This compound interact with UTP and hydrogen ion through the bifunctional protein glmU resulting in a pyrophosphate and a UDP-N-acetylglucosamine. This compound interacts with (3R)-3-hydroxymyristoyl-[acp] through an UDP-N-acetylglucosamine acyltransferase resulting in a holo-[acp] and a UDP-3-O[(3R)-3-hydroxymyristoyl]-N-acetyl-alpha-D-glucosamine. This compound interacts with water through UDP-3-O-acyl-N-acetylglucosamine deacetylase resulting in an acetic acid and UDP-3-O-(3-hydroxymyristoyl)-α-D-glucosamine. The latter compound interacts with (3R)-3-hydroxymyristoyl-[acp] through UDP-3-O-(R-3-hydroxymyristoyl)-glucosamine N-acyltransferase releasing a hydrogen ion, a holo-acp and UDP-2-N,3-O-bis[(3R)-3-hydroxytetradecanoyl]-α-D-glucosamine. The latter compound is hydrolase by interacting with water and a UDP-2,3-diacylglucosamine hydrolase resulting in UMP, hydrogen ion and 2,3-bis[(3R)-3-hydroxymyristoyl]-α-D-glucosaminyl 1-phosphate. This last compound then interacts with a UDP-2-N,3-O-bis[(3R)-3-hydroxytetradecanoyl]-α-D-glucosamine through a lipid A disaccharide synthase resulting in a release of UDP, hydrogen ion and a lipid A disaccharide. The lipid A disaccharide is phosphorylated by an ATP mediated tetraacyldisaccharide 4'-kinase resulting in the release of hydrogen ion and lipid IVA. A D-ribulose 5-phosphate is isomerized with D-arabinose 5-phosphate isomerase 2 to result in a D-arabinose 5-phosphate. This compounds interacts with water and phosphoenolpyruvic acid through a 3-deoxy-D-manno-octulosonate 8-phosphate synthase resulting in the release of phosphate and 3-deoxy-D-manno-octulosonate 8-phosphate. This compound interacts with water through a 3-deoxy-D-manno-octulosonate 8-phosphate phosphatase thus releasing a phosphate and a 3-deoxy-D-manno-octulosonate. The latter compound interacts with CTP through a 3-deoxy-D-manno-octulosonate cytidylyltransferase resulting in a pyrophosphate and CMP-3-deoxy-α-D-manno-octulosonate. CMP-3-deoxy-α-D-manno-octulosonate and lipid IVA interact with each other through a KDO transferase resulting in CMP, hydrogen ion and alpha-Kdo-(2-->6)-lipid IVA. The latter compound reacts with CMP-3-deoxy-α-D-manno-octulosonate through a KDO transferase resulting in a CMP, hydrogen ion, and a a-Kdo-(2->4)-a-Kdo-(2->6)-lipid IVA. The latter compound can either react with a palmitoleoyl-acp through a palmitoleoyl acyltransferase resulting in the release of a holo-acyl carriere protein and a Kdo2-palmitoleoyl-lipid IVa which in turn reacts with a myristoyl-acp through a myristoyl-acp dependent acyltransferase resulting in a release of a holo-acp and a Kdo2-lipid A, cold adapted, or it can interact with a dodecanoyl-[acp] lauroyl acyltransferase resulting in a holo-[acp] and a (KDO)2-(lauroyl)-lipid IVA. The latter compound reacts with a myristoyl-[acp] through a myristoyl-acyl carrier protein (ACP)-dependent acyltransferase resulting in a holo-[acp], (KDO)2-lipid A. The latter compound reacts with ADP-L-glycero-beta-D-manno-heptose through ADP-heptose:LPS heptosyltransferase I resulting hydrogen ion, ADP, heptosyl-KDO2-lipid A. The latter compound interacts with ADP-L-glycero-beta-D-manno-heptose through ADP-heptose:LPS heptosyltransferase II resulting in ADP, hydrogen ion and (heptosyl)2-Kdo2-lipid A. The latter compound UDP-glucose interacts with (heptosyl)2-Kdo2-lipid A resulting in UDP, hydrogen ion and glucosyl-(heptosyl)2-Kdo2-lipid A. Glucosyl-(heptosyl)2-Kdo2-lipid A (Escherichia coli) is phosphorylated through an ATP-mediated lipopolysaccharide core heptose (I) kinase resulting in ADP, hydrogen ion and glucosyl-(heptosyl)2-Kdo2-lipid A-phosphate. The latter compound interacts with ADP-L-glycero-beta-D-manno-heptose through a lipopolysaccharide core heptosyl transferase III resulting in ADP, hydrogen ion, and glucosyl-(heptosyl)3-Kdo2-lipid A-phosphate. The latter compound is phosphorylated through an ATP-driven lipopolysaccharide core heptose (II) kinase resulting in ADP, hydrogen ion and glucosyl-(heptosyl)3-Kdo2-lipid A-bisphosphate. The latter compound interacts with UDP-alpha-D-galactose through a UDP-D-galactose:(glucosyl)lipopolysaccharide-1,6-D-galactosyltransferase resulting in a UDP, a hydrogen ion and a galactosyl-glucosyl-(heptosyl)3-Kdo2-lipid A-bisphosphate. The latter compound interacts with UDP-glucose through a (glucosyl)LPS α-1,3-glucosyltransferase resulting in a hydrogen ion, a UDP and galactosyl-(glucosyl)2-(heptosyl)3-Kdo2-lipid A-bisphosphate. This compound then interacts with UDP-glucose through a UDP-glucose:(glucosyl)LPS α-1,2-glucosyltransferase resulting in UDP, a hydrogen ion and galactosyl-(glucosyl)3-(heptosyl)3-Kdo2-lipid A-bisphosphate. This compound then interacts with ADP-L-glycero-beta-D-manno-heptose through a lipopolysaccharide core biosynthesis; heptosyl transferase IV; probably hexose transferase resulting in a Lipid A-core. A lipid A-core is then exported into the periplasmic space by a lipopolysaccharide ABC transporter. The lipid A-core is then flipped to the outer surface of the inner membrane by the ATP-binding cassette (ABC) transporter, MsbA. An additional integral membrane protein, YhjD, has recently been implicated in LPS export across the IM. The smallest LPS derivative that supports viability in E. coli is lipid IVA. However, it requires mutations in either MsbA or YhjD, to suppress the normally lethal consequence of an incomplete lipid A . Recent studies with deletion mutants implicate the periplasmic protein LptA, the cytosolic protein LptB, and the IM proteins LptC, LptF, and LptG in the subsequent transport of nascent LPS to the outer membrane (OM), where the LptD/LptE complex flips LPS to the outer surface.